One subsystem of Generated by homology with MetaCyc database (JunGeng/Microbiota-D3), a genome-scale metabolic model of an organism or community that the file does not name: 7 reactions and 14 genes.

- butanoyl-CoA + ETF-Oxidized + H+ <=> crotonyl-CoA + ETF-Reduced in the system. butyryl-CoA dehydrogenase;butanoyl-CoA dehydrogenase (EC 1.3.8.1), encoded by YP_007823634.1 or YP_007823996.1 or YP_007825007.1. PMID 13130521, 13319294, 13130522, 7601336. Rhea 24006; KEGG R01178.
- (S)-3-hydroxybutanoyl-CoA <=> crotonyl-CoA + H2O in the system. crotonyl-CoA hydratase;(S)-3-hydroxybutanoyl-CoA hydratase;crotonase;(S)-3-hydroxybutanoyl-CoA hydro-lyase (crotonoyl-CoA-forming);3-hydroxybutyryl-CoA dehydratase (EC 4.2.1.150), encoded by YP_007823910.1 or YP_007823999.1. Rhea 26561; KEGG R03026.
- NAD+ + (S)-3-hydroxybutanoyl-CoA <=> acetoacetyl-CoA + NADH + H+ in the system. (S)-3-hydroxybutyryl-CoA dehydrogenase;hydroxybutyryl-coA dehydrogenase;(S)-3-hydroxybutanoyl-CoA dehydrogeanse (EC 1.1.1.35), encoded by YP_007823912.1 or YP_007823998.1. Rhea 30802; KEGG R01975.
- 2 acetyl-CoA <=> acetoacetyl-CoA + CoA in the system. acetyl-CoA C-acetyltransferase;acetoacetyl-CoA thiolase;acetyl-CoA acetyltransferase;acetoacetyl-CoA beta-ketothiolase (EC 2.3.1.9), encoded by YP_007823911.1 or YP_007824000.1. Rhea 21039; KEGG R00238.
- (E)-glutaconyl-CoA + H+ => CO2 + crotonyl-CoA in the system. glutaconyl-CoA decarboxylase, encoded by YP_007823265.1 or YP_007824435.1 or YP_007825071.1.
- acetyl-CoA + (R)-2-hydroxyglutarate => (R)-2-hydroxyglutaryl-CoA + acetate in the system. (R)-2-hydroxyglutarate CoA-transferase (EC 2.8.3.12), encoded by YP_007824433.1. Rhea 42077; KEGG R04000.
- acetate + butanoyl-CoA <=> acetyl-CoA + butanoate in the system. acetate CoA-transferase (EC 2.8.3.1, 2.8.3.8), encoded by YP_007822822.1. Rhea 30074; KEGG R01179.

Genes: YP_007823911.1, YP_007824000.1, YP_007823634.1, YP_007823996.1, YP_007825007.1, YP_007823910.1, YP_007823999.1, YP_007823912.1, YP_007823998.1, YP_007823265.1, YP_007824435.1, YP_007825071.1, YP_007824433.1, YP_007822822.1

Subsystem: L-glutamate degradation V (via hydroxyglutarate)